Model Exported from COBRA Toolbox (sybirg/S12_gem), a genome-scale metabolic model of an organism or community that the file does not name: subsystems with one or two reactions (part 2 of 7)

sucrose degradation III (sucrose invertase)
- ATP + D-Glucose → ADP + D-glucose-6-phosphate + H+ in the unknownCompartment1. glucokinase;alpha-D-glucopyranose 6-kinase;ATP:D-glucose 6-phosphotransferase;hexokinase, encoded by RPPX_RS04070.
- D-glucose-6-phosphate ⇌ beta-D-fructofuranose 6-phosphate in the unknownCompartment1. phosphohexose isomerase;phosphoglucose isomerase;glucose-6-phosphate isomerase;Glucose-6-phosphate isomerase;glucose 6-phosphate isomerase, encoded by RPPX_RS13505.

trehalose degradation I (low osmolarity)
- ATP + D-Glucose → ADP + D-glucose-6-phosphate + H+ in the unknownCompartment1. glucokinase;alpha-D-glucopyranose 6-kinase;ATP:D-glucose 6-phosphotransferase;hexokinase, encoded by RPPX_RS04070.

trehalose degradation II (cytosolic)
- ATP + D-Glucose → ADP + D-glucose-6-phosphate + H+ in the unknownCompartment1. glucokinase;alpha-D-glucopyranose 6-kinase;ATP:D-glucose 6-phosphotransferase;hexokinase, encoded by RPPX_RS04070.

trehalose degradation IV
- ATP + D-Glucose → ADP + D-glucose-6-phosphate + H+ in the unknownCompartment1. glucokinase;alpha-D-glucopyranose 6-kinase;ATP:D-glucose 6-phosphotransferase;hexokinase, encoded by RPPX_RS04070.

trehalose degradation V
- ATP + D-Glucose → ADP + D-glucose-6-phosphate + H+ in the unknownCompartment1. glucokinase;alpha-D-glucopyranose 6-kinase;ATP:D-glucose 6-phosphotransferase;hexokinase, encoded by RPPX_RS04070.
- alpha-D-glucopyranose 1-phosphate ⇌ D-glucose-6-phosphate in the unknownCompartment1. phosphoglucomutase;alpha-phosphoglucomutase, encoded by RPPX_RS10055 or RPPX_RS20480.

UDP-alpha-D-glucose biosynthesis I
- alpha-D-glucopyranose 1-phosphate + H+ + UTP ⇌ UDP-alpha-D-glucose + diphosphate in the unknownCompartment1. UTP-glucose-1-phosphate uridylyltransferase;UTP--glucose-1-phosphate uridylyltransferase;UDP-glucose pyrophosphorylase;UTPmdashglucose-1-phosphate uridylyltransferase;UTP:glucose-1-phosphate uridylyltransferase;UDP-galactose/glucose pyrophosphorylase;UDP-D-glucose pyrophosphorylase, encoded by RPPX_RS25685. PMID 16829585.
- alpha-D-glucopyranose 1-phosphate ⇌ D-glucose-6-phosphate in the unknownCompartment1. phosphoglucomutase;alpha-phosphoglucomutase, encoded by RPPX_RS10055 or RPPX_RS20480.

stachyose degradation
- alpha-D-glucopyranose 1-phosphate + H+ + UTP ⇌ UDP-alpha-D-glucose + diphosphate in the unknownCompartment1. UTP-glucose-1-phosphate uridylyltransferase;UTP--glucose-1-phosphate uridylyltransferase;UDP-glucose pyrophosphorylase;UTPmdashglucose-1-phosphate uridylyltransferase;UTP:glucose-1-phosphate uridylyltransferase;UDP-galactose/glucose pyrophosphorylase;UDP-D-glucose pyrophosphorylase, encoded by RPPX_RS25685. PMID 16829585.
- UDP-alpha-D-glucose ⇌ UDP-alpha-D-galactose in the unknownCompartment1. UDP-glucose 4-epimerase;UDP-galactose 4-epimerase;UDP-D-glucose/UDP-D-galactose 4-epimerase;UDP-glucose-4-epimerase, encoded by RPPX_RS16480.

formaldehyde oxidation I
- D-glucose-6-phosphate + NADP+ → 6-phospho D-glucono-1,5-lactone + NADPH + H+ in the unknownCompartment1. glucose-6-phosphate dehydrogenase;glucose-6-phosphate 1-dehydrogenase;NADP+-dependent glucose-6-phosphate dehydrogenase, encoded by RPPX_RS00510 or RPPX_RS04015 or RPPX_RS09750.
- D-glucose-6-phosphate ⇌ beta-D-fructofuranose 6-phosphate in the unknownCompartment1. phosphohexose isomerase;phosphoglucose isomerase;glucose-6-phosphate isomerase;Glucose-6-phosphate isomerase;glucose 6-phosphate isomerase, encoded by RPPX_RS13505.

pentose phosphate pathway (oxidative branch) I
- D-glucose-6-phosphate + NADP+ → 6-phospho D-glucono-1,5-lactone + NADPH + H+ in the unknownCompartment1. glucose-6-phosphate dehydrogenase;glucose-6-phosphate 1-dehydrogenase;NADP+-dependent glucose-6-phosphate dehydrogenase, encoded by RPPX_RS00510 or RPPX_RS04015 or RPPX_RS09750.
- D-gluconate 6-phosphate + NADP+ → CO2 + NADPH + D-ribulose 5-phosphate in the unknownCompartment1. 6-phosphogluconate dehydrogenase, decarboxylating;6-phosphogluconate dehydrogenase (decarboxylating), encoded by RPPX_RS00515.

superpathway of glycolysis and the Entner-Doudoroff pathway
- D-glucose-6-phosphate + NADP+ → 6-phospho D-glucono-1,5-lactone + NADPH + H+ in the unknownCompartment1. glucose-6-phosphate dehydrogenase;glucose-6-phosphate 1-dehydrogenase;NADP+-dependent glucose-6-phosphate dehydrogenase, encoded by RPPX_RS00510 or RPPX_RS04015 or RPPX_RS09750.

Escherichia coli serotype O86 O-antigen biosynthesis
- di-trans,octa-cis-undecaprenyl phosphate + UDP-N-acetyl-alpha-D-glucosamine → N-acetyl-alpha-D-glucosaminyldiphospho-ditrans,octacis-undecaprenol + UMP in the unknownCompartment1. undecaprenyl-phosphate N-acetylglucosaminyl 1-phosphate transferase;UDP-N-acetylglucosaminemdashundecaprenyl-phosphate N-acetylglucosaminephosphotransferase, encoded by RPPX_RS16380.

Escherichia coli serotype O9a O-antigen biosynthesis
- di-trans,octa-cis-undecaprenyl phosphate + UDP-N-acetyl-alpha-D-glucosamine → N-acetyl-alpha-D-glucosaminyldiphospho-ditrans,octacis-undecaprenol + UMP in the unknownCompartment1. undecaprenyl-phosphate N-acetylglucosaminyl 1-phosphate transferase;UDP-N-acetylglucosaminemdashundecaprenyl-phosphate N-acetylglucosaminephosphotransferase, encoded by RPPX_RS16380.

beta-D-galactosaminyl-(1rarr3)-N-acetyl-alpha-D-galactosamine biosynthesis
- di-trans,octa-cis-undecaprenyl phosphate + UDP-N-acetyl-alpha-D-glucosamine → N-acetyl-alpha-D-glucosaminyldiphospho-ditrans,octacis-undecaprenol + UMP in the unknownCompartment1. undecaprenyl-phosphate N-acetylglucosaminyl 1-phosphate transferase;UDP-N-acetylglucosaminemdashundecaprenyl-phosphate N-acetylglucosaminephosphotransferase, encoded by RPPX_RS16380.

enterobacterial common antigen biosynthesis
- di-trans,octa-cis-undecaprenyl phosphate + UDP-N-acetyl-alpha-D-glucosamine → N-acetyl-alpha-D-glucosaminyldiphospho-ditrans,octacis-undecaprenol + UMP in the unknownCompartment1. undecaprenyl-phosphate N-acetylglucosaminyl 1-phosphate transferase;UDP-N-acetylglucosaminemdashundecaprenyl-phosphate N-acetylglucosaminephosphotransferase, encoded by RPPX_RS16380.

poly(3-O-beta-D-glucopyranosyl-N-acetylgalactosamine 1-phosphate) wall teichoic acid biosynthesis
- di-trans,octa-cis-undecaprenyl phosphate + UDP-N-acetyl-alpha-D-glucosamine → N-acetyl-alpha-D-glucosaminyldiphospho-ditrans,octacis-undecaprenol + UMP in the unknownCompartment1. undecaprenyl-phosphate N-acetylglucosaminyl 1-phosphate transferase;UDP-N-acetylglucosaminemdashundecaprenyl-phosphate N-acetylglucosaminephosphotransferase, encoded by RPPX_RS16380.
- UDP-N-acetyl-alpha-D-glucosamine ⇌ UDP-N-acetyl-alpha-D-mannosamine in the unknownCompartment1. UDP-N-acetylglucosamine 2-epimerase;UDP-N-acetyl glucosamine 2-epimerase, encoded by RPPX_RS16530.

poly(glycerol phosphate) wall teichoic acid biosynthesis
- di-trans,octa-cis-undecaprenyl phosphate + UDP-N-acetyl-alpha-D-glucosamine → N-acetyl-alpha-D-glucosaminyldiphospho-ditrans,octacis-undecaprenol + UMP in the unknownCompartment1. undecaprenyl-phosphate N-acetylglucosaminyl 1-phosphate transferase;UDP-N-acetylglucosaminemdashundecaprenyl-phosphate N-acetylglucosaminephosphotransferase, encoded by RPPX_RS16380.
- UDP-N-acetyl-alpha-D-glucosamine ⇌ UDP-N-acetyl-alpha-D-mannosamine in the unknownCompartment1. UDP-N-acetylglucosamine 2-epimerase;UDP-N-acetyl glucosamine 2-epimerase, encoded by RPPX_RS16530.

poly(ribitol phosphate) wall teichoic acid biosynthesis I (B. subtilis)
- di-trans,octa-cis-undecaprenyl phosphate + UDP-N-acetyl-alpha-D-glucosamine → N-acetyl-alpha-D-glucosaminyldiphospho-ditrans,octacis-undecaprenol + UMP in the unknownCompartment1. undecaprenyl-phosphate N-acetylglucosaminyl 1-phosphate transferase;UDP-N-acetylglucosaminemdashundecaprenyl-phosphate N-acetylglucosaminephosphotransferase, encoded by RPPX_RS16380.
- UDP-N-acetyl-alpha-D-glucosamine ⇌ UDP-N-acetyl-alpha-D-mannosamine in the unknownCompartment1. UDP-N-acetylglucosamine 2-epimerase;UDP-N-acetyl glucosamine 2-epimerase, encoded by RPPX_RS16530.

poly(ribitol phosphate) wall teichoic acid biosynthesis II (S. aureus)
- di-trans,octa-cis-undecaprenyl phosphate + UDP-N-acetyl-alpha-D-glucosamine → N-acetyl-alpha-D-glucosaminyldiphospho-ditrans,octacis-undecaprenol + UMP in the unknownCompartment1. undecaprenyl-phosphate N-acetylglucosaminyl 1-phosphate transferase;UDP-N-acetylglucosaminemdashundecaprenyl-phosphate N-acetylglucosaminephosphotransferase, encoded by RPPX_RS16380.
- UDP-N-acetyl-alpha-D-glucosamine ⇌ UDP-N-acetyl-alpha-D-mannosamine in the unknownCompartment1. UDP-N-acetylglucosamine 2-epimerase;UDP-N-acetyl glucosamine 2-epimerase, encoded by RPPX_RS16530.

sulfoquinovose degradation I
- 6-sulfo-D-quinovose → 6-deoxy-6-sulfo-D-fructose in the unknownCompartment1. sulfoquinovose isomerase, encoded by RPPX_RS04055. PMID 24463506.

2-O-alpha-mannosyl-D-glycerate degradation
- ATP + (R)-glycerate → 2-phospho-D-glycerate + ADP + H+ in the unknownCompartment1. glycerate 2-kinase, encoded by RPPX_RS01610 or RPPX_RS22580.

ribose phosphorylation
- beta-D-ribopyranose ⇌ beta-D-ribofuranose in the unknownCompartment1. D-ribose pyranase, encoded by RPPX_RS19525.
- ATP + D-Ribose → ADP + ribose-5-phosphate + H+ in the unknownCompartment1. ribokinase, encoded by RPPX_RS19520.

4-aminobutanoate degradation III
- 2-oxoglutarate + 4-aminobutanoate ⇌ L-glutamate + succinate semialdehyde in the unknownCompartment1. 4-aminobutyrate transaminase;gamma-aminobutyrate transaminase;4-aminobutyrate aminotransferase, encoded by RPPX_RS00680 or RPPX_RS08280.
- NAD(P)+ + succinate semialdehyde + H2O → NADH-P-OR-NOP + 2 H+ + succinate in the unknownCompartment1. NAD(P)+-dependent succinate semialdehyde dehydrogenase;succinate-semialdehyde dehydrogenase, encoded by RPPX_RS08285.

alginate biosynthesis I (algal)
- GDP-alpha-D-mannose + 2 NAD+ + H2O → GDP-alpha-D-mannuronate + 2 NADH + 3 H+ in the unknownCompartment1. GDP-mannose dehydrogenase;GDP-mannose 6-dehydrogenase, encoded by RPPX_RS14165.
- Poly-beta-D-Mannuronate → (alginate)n in the unknownCompartment1. mannuronan C5 epimerase;mannuronan C-5 epimerase, encoded by RPPX_RS14140.

alginate biosynthesis II (bacterial)
- GDP-alpha-D-mannose + 2 NAD+ + H2O → GDP-alpha-D-mannuronate + 2 NADH + 3 H+ in the unknownCompartment1. GDP-mannose dehydrogenase;GDP-mannose 6-dehydrogenase, encoded by RPPX_RS14165.
- Poly-beta-D-Mannuronate → (alginate)n in the unknownCompartment1. mannuronan C5 epimerase;mannuronan C-5 epimerase, encoded by RPPX_RS14140.

muropeptide degradation
- L-alanyl-gamma-D-glutamyl-meso-2,6-diaminopimeloyl-D-alanine + H2O → D-alanine + L-alanyl-gamma-D-glutamyl-meso-diaminopimelate in the unknownCompartment1. peptidoglycan LD-carboxypeptidase;muramoyltetrapeptide carboxypeptidase;L,D-carboxypeptidase, encoded by RPPX_RS12740.

tetrahydrofolate salvage from 5,10-methenyltetrahydrofolate
- 5-10-METHENYL-THF-GLU-N + H2O ⇌ FORMYL-THF-GLU-N + H+ in the unknownCompartment1. methenyl tetrahydrofolate cyclohydrolase;methenyltetrahydrofolate cyclohydrolase;5,10-methenyltetrahydrofolate 5-hydrolase (decyclizing);5,10-methenyl-tetrahydropteroyl-[gamma-Glu] 5-hydrolase (decyclizing), encoded by RPPX_RS18685.
- N1-(5-phospho-beta-D-ribosyl)glycinamide + FORMYL-THF-GLU-N ⇌ N2-formyl-N1-(5-phospho-beta-D-ribosyl)glycinamide + H+ + H4PteGlun in the unknownCompartment1. phosphoribosylglycinamide formyltransferase, encoded by RPPX_RS15765.

CO2 fixation into oxaloacetate (anaplerotic)
- hydrogencarbonate + H+ ⇌ CO2 + H2O in the unknownCompartment1. carbonic anhydrase;carbonate dehydratase;beta-carbonic anhydrase, encoded by RPPX_RS08875. PMID 2433278.
- hydrogencarbonate + phosphoenolpyruvate → oxaloacetate + phosphate in the unknownCompartment1. phosphoenolpyruvate carboxylase, encoded by RPPX_RS15245.

cyanate degradation
- hydrogencarbonate + H+ ⇌ CO2 + H2O in the unknownCompartment1. carbonic anhydrase;carbonate dehydratase;beta-carbonic anhydrase, encoded by RPPX_RS08875. PMID 2433278.
- cyanate + hydrogencarbonate + H+ → carbamate + CO2 in the unknownCompartment1. cyanase, encoded by RPPX_RS19485.

guanine and guanosine salvage
- guanosine + phosphate ⇌ guanine + alpha-D-ribose-1-phosphate in the unknownCompartment1. guanosine phosphorylase, encoded by RPPX_RS01335.

D-altritol and galactitol degradation
- galactitol + NAD+ → NADH + H+ + keto-D-tagatose in the unknownCompartment1. galactitol 2-dehydrogenase, encoded by RPPX_RS17250.

4-aminobutanoate degradation I
- 2-oxoglutarate + 4-aminobutanoate ⇌ L-glutamate + succinate semialdehyde in the unknownCompartment1. 4-aminobutyrate transaminase;gamma-aminobutyrate transaminase;4-aminobutyrate aminotransferase, encoded by RPPX_RS00680 or RPPX_RS08280.
- NAD+ + succinate semialdehyde + H2O → NADH + 2 H+ + succinate in the unknownCompartment1. succinate semialdehyde dehydrogenase, NAD+-dependent;succinate-semialdehyde dehydrogenase (NAD+), encoded by RPPX_RS22700.

4-aminobutanoate degradation II
- 2-oxoglutarate + 4-aminobutanoate ⇌ L-glutamate + succinate semialdehyde in the unknownCompartment1. 4-aminobutyrate transaminase;gamma-aminobutyrate transaminase;4-aminobutyrate aminotransferase, encoded by RPPX_RS00680 or RPPX_RS08280.

4-aminobutanoate degradation V
- 2-oxoglutarate + 4-aminobutanoate ⇌ L-glutamate + succinate semialdehyde in the unknownCompartment1. 4-aminobutyrate transaminase;gamma-aminobutyrate transaminase;4-aminobutyrate aminotransferase, encoded by RPPX_RS00680 or RPPX_RS08280.
- butanoyl-CoA + ETF-Oxidized + H+ ⇌ crotonyl-CoA + ETF-Reduced in the unknownCompartment1. butyryl-CoA dehydrogenase;butanoyl-CoA dehydrogenase, encoded by RPPX_RS25305. PMID 13130521, 13319294, 13130522, 7601336.

GABA shunt
- 2-oxoglutarate + 4-aminobutanoate ⇌ L-glutamate + succinate semialdehyde in the unknownCompartment1. 4-aminobutyrate transaminase;gamma-aminobutyrate transaminase;4-aminobutyrate aminotransferase, encoded by RPPX_RS00680 or RPPX_RS08280.
- NAD+ + succinate semialdehyde + H2O → NADH + 2 H+ + succinate in the unknownCompartment1. succinate semialdehyde dehydrogenase, NAD+-dependent;succinate-semialdehyde dehydrogenase (NAD+), encoded by RPPX_RS22700.

L-glutamate degradation IV
- 2-oxoglutarate + 4-aminobutanoate ⇌ L-glutamate + succinate semialdehyde in the unknownCompartment1. 4-aminobutyrate transaminase;gamma-aminobutyrate transaminase;4-aminobutyrate aminotransferase, encoded by RPPX_RS00680 or RPPX_RS08280.
- NAD+ + succinate semialdehyde + H2O → NADH + 2 H+ + succinate in the unknownCompartment1. succinate semialdehyde dehydrogenase, NAD+-dependent;succinate-semialdehyde dehydrogenase (NAD+), encoded by RPPX_RS22700.

homocysteine and cysteine interconversion
- L-cystathionine + H2O → 2-oxobutanoate + ammonium + L-cysteine in the unknownCompartment1. cystathionine gamma-lyase, encoded by RPPX_RS02855.

pyruvate fermentation to propanoate I
- (S)-malate ⇌ fumarate + H2O in the unknownCompartment1. fumarase;fumarate hydratase;fumarase C;fumarase A;fumarase B, encoded by RPPX_RS04395 or RPPX_RS04625 or RPPX_RS16225.
- (S)-malate + NAD+ ⇌ NADH + oxaloacetate + H+ in the unknownCompartment1. malate dehydrogenase;malate dehydrogenase (NAD-linked);malate dehydrogenase (NAD), encoded by RPPX_RS05905.

D-serine degradation
- 2-iminopropanoate + H2O → ammonium + pyruvate in the unknownCompartment1. 2-iminopropanoate deaminase, encoded by RPPX_RS09985.

L-cysteine degradation II
- 2-iminopropanoate + H2O → ammonium + pyruvate in the unknownCompartment1. 2-iminopropanoate deaminase, encoded by RPPX_RS09985.

L-serine degradation
- 2-iminopropanoate + H2O → ammonium + pyruvate in the unknownCompartment1. 2-iminopropanoate deaminase, encoded by RPPX_RS09985.

L-tryptophan degradation II (via pyruvate)
- 2-iminopropanoate + H2O → ammonium + pyruvate in the unknownCompartment1. 2-iminopropanoate deaminase, encoded by RPPX_RS09985.

felinine and 3-methyl-3-sulfanylbutan-1-ol biosynthesis
- 2-iminopropanoate + H2O → ammonium + pyruvate in the unknownCompartment1. 2-iminopropanoate deaminase, encoded by RPPX_RS09985.

glutathione-mediated detoxification I
- 2-iminopropanoate + H2O → ammonium + pyruvate in the unknownCompartment1. 2-iminopropanoate deaminase, encoded by RPPX_RS09985.

L-cysteine biosynthesis III (from L-homocysteine)
- 2-iminobutanoate + H+ + H2O → 2-oxobutanoate + ammonium in the unknownCompartment1. 2-iminobutanoate deaminase, encoded by RPPX_RS09985.
- L-cystathionine → (2Z)-2-aminobut-2-enoate + L-cysteine + H+ in the unknownCompartment1. cystathionine gamma-lyase, encoded by RPPX_RS02855.

L-methionine degradation II
- 2-iminobutanoate + H+ + H2O → 2-oxobutanoate + ammonium in the unknownCompartment1. 2-iminobutanoate deaminase, encoded by RPPX_RS09985.
- L-methionine → (2Z)-2-aminobut-2-enoate + methanethiol + H+ in the unknownCompartment1. methionine gamma-lyase, encoded by RPPX_RS14255.

L-threonine degradation I
- 2-iminobutanoate + H+ + H2O → 2-oxobutanoate + ammonium in the unknownCompartment1. 2-iminobutanoate deaminase, encoded by RPPX_RS09985.
- propanoyl-CoA + phosphate ⇌ CoA + propanoyl phosphate in the unknownCompartment1. phosphate propionyltransferase;phosphate propanoyltransferase, encoded by RPPX_RS05280. PMID 17158662.

hypoglycin biosynthesis
- 2-iminobutanoate + H+ + H2O → 2-oxobutanoate + ammonium in the unknownCompartment1. 2-iminobutanoate deaminase, encoded by RPPX_RS09985.

methyl phomopsenoate biosynthesis
- isopentenyl diphosphate + geranyl diphosphate → (2E,6E)-farnesyl diphosphate + diphosphate in the unknownCompartment1. farnesyl diphosphate synthase;omega,E,E-farnesyl diphosphate synthase;farnesyl pyrophosphate synthase, encoded by RPPX_RS06565.

monoacylglycerol metabolism (yeast)
- 1-oleoyl-sn-glycerol + H2O → glycerol + oleate + H+ in the unknownCompartment1. 1-oleoylglycerol lipase, encoded by RPPX_RS10920. PMID 20554061.

rosamicin biosynthesis
- (2S)-ethylmalonyl-CoA + 5 (S)-methylmalonyl-CoA + 2 malonyl-CoA + 7 NADPH + 15 H+ → 8 CO2 + 8 CoA + tylactone + 7 NADP+ + 3 H2O in the unknownCompartment1. tylactone synthase;tylactone thioesterase, encoded by RPPX_RS25620.

tylosin biosynthesis
- (2S)-ethylmalonyl-CoA + 5 (S)-methylmalonyl-CoA + 2 malonyl-CoA + 7 NADPH + 15 H+ → 8 CO2 + 8 CoA + tylactone + 7 NADP+ + 3 H2O in the unknownCompartment1. tylactone synthase;tylactone thioesterase, encoded by RPPX_RS25620.

carbon tetrachloride degradation II
- formate + NADP+ ⇌ CO2 + NADPH in the unknownCompartment1. NADP-dependent formate dehydrogenase, encoded by RPPX_RS18265.

GDP-D-glycero-alpha-D-manno-heptose biosynthesis
- Sedoheptulose7-phosphate → D-glycero-D-manno-heptose 7-phosphate in the unknownCompartment1. D-sedoheptulose 7-phosphate isomerase, encoded by RPPX_RS14330.
- ATP + D-glycero-D-manno-heptose 7-phosphate → ADP + D-glycero-alpha-D-manno-heptose 1,7-bisphosphate + H+ in the unknownCompartment1. D-glycero-alpha-D-manno-heptose-7-phosphate kinase, encoded by RPPX_RS02010.

detoxification of reactive carbonyls in chloroplasts
- methylglyoxal + NADPH + H+ → acetol + NADP+ in the unknownCompartment1. methylglyoxal reductase, encoded by RPPX_RS19050 or RPPX_RS22865 or RPPX_RS25205.

methylglyoxal degradation III
- methylglyoxal + NADPH + H+ → acetol + NADP+ in the unknownCompartment1. methylglyoxal reductase, encoded by RPPX_RS19050 or RPPX_RS22865 or RPPX_RS25205.

flavin biosynthesis IV (mammalian)
- ATP + riboflavin → ADP + FMN + H+ in the unknownCompartment1. riboflavin kinase, encoded by RPPX_RS06165.
- ATP + FMN + H+ → FAD + diphosphate in the unknownCompartment1. FAD synthetase;FMN adenylyltransferase, encoded by RPPX_RS06165.

pyrimidine ribonucleosides salvage III
- cytidine + H2O → cytosine + D-Ribose in the unknownCompartment1. cytidine nucleosidase, encoded by RPPX_RS19530.
- cytosine + H+ + H2O → ammonium + uracil in the unknownCompartment1. cytosine deaminase, encoded by RPPX_RS22535.

methanol oxidation to carbon dioxide
- an oxidized electron carrier + formate + H+ → CO2 + A(H2) in the unknownCompartment1. formate dehydrogenase, encoded by RPPX_RS02865 or RPPX_RS08070.

D-threitol degradation
- D-threitol + NAD+ ⇌ D-erythrulose + NADH + H+ in the unknownCompartment1. D-threitol dehydrogenase, encoded by RPPX_RS22920.

L-alanine biosynthesis III
- L-cysteine + -Cys- → L-alanine + C15812 in the unknownCompartment1. cysteine desulfurase;L-cysteine:[protein cysteine] sulfurtransferase, encoded by RPPX_RS04900 or RPPX_RS19385.

tRNA-uridine 2-thiolation (cytoplasmic)
- L-cysteine + -Cys- → L-alanine + C15812 in the unknownCompartment1. cysteine desulfurase;L-cysteine:[protein cysteine] sulfurtransferase, encoded by RPPX_RS04900 or RPPX_RS19385.

tRNA-uridine 2-thiolation (mammalian mitochondria)
- L-cysteine + -Cys- → L-alanine + C15812 in the unknownCompartment1. cysteine desulfurase;L-cysteine:[protein cysteine] sulfurtransferase, encoded by RPPX_RS04900 or RPPX_RS19385.

tRNA-uridine 2-thiolation (thermophilic bacteria)
- L-cysteine + -Cys- → L-alanine + C15812 in the unknownCompartment1. cysteine desulfurase;L-cysteine:[protein cysteine] sulfurtransferase, encoded by RPPX_RS04900 or RPPX_RS19385.

taurine degradation IV
- 2-oxoglutarate + oxygen + taurine → CO2 + 2-aminoacetaldehyde + H+ + sulfite + succinate in the unknownCompartment1. alpha-ketoglutarate-dependent taurine dioxygenase, encoded by RPPX_RS08200 or RPPX_RS23150.

fatty acid beta-oxidation III (unsaturated, odd number)
- CIS-DELTA3-ENOYL-COA ⇌ trans-2,3-dehydroacyl-CoA in the unknownCompartment1. dodecenoyl-CoA D-isomerase;enoyl-CoA isomerase;d3,d2-Enoyl-CoA Isomerase;Delta3-cis-Delta2-trans-enoyl-CoA isomerase;3,2-trans-enoyl-CoA isomerase;Delta3,Delta2-enoyl-CoA isomerase;enoyl-CoA (cis)-(trans) isomerase, encoded by RPPX_RS18010.

pyrimidine deoxyribonucleotides dephosphorylation
- dUTP + H2O → dUMP + diphosphate + H+ in the unknownCompartment1. dUTP diphosphatase;dUTP pyrophosphohydrolase;deoxyuridine 5'-triphosphate nucleotidohydrolase;deoxyuridine triphosphatase, encoded by RPPX_RS10060.

dTDP-3-acetamido-3,6-dideoxy-alpha-D-glucose biosynthesis
- alpha-D-glucopyranose 1-phosphate + H+ + dTTP → dTDP-alpha-D-glucose + diphosphate in the unknownCompartment1. glucose-1-phosphate thymidylyltransferase;dTDP-glucose pyrophosphorylase, encoded by RPPX_RS16400.
- dTDP-alpha-D-glucose → dTDP-4-dehydro-6-deoxy-alpha-D-glucopyranose + H2O in the unknownCompartment1. dTDP-glucose 4,6-dehydratase;dTDP-D-glucose 4,6-dehydratase;dTDP-glucose-4,6-dehydratase, encoded by RPPX_RS16390.

dTDP-3-acetamido-alpha-D-fucose biosynthesis
- alpha-D-glucopyranose 1-phosphate + H+ + dTTP → dTDP-alpha-D-glucose + diphosphate in the unknownCompartment1. glucose-1-phosphate thymidylyltransferase;dTDP-glucose pyrophosphorylase, encoded by RPPX_RS16400.
- dTDP-alpha-D-glucose → dTDP-4-dehydro-6-deoxy-alpha-D-glucopyranose + H2O in the unknownCompartment1. dTDP-glucose 4,6-dehydratase;dTDP-D-glucose 4,6-dehydratase;dTDP-glucose-4,6-dehydratase, encoded by RPPX_RS16390.

dTDP-6-deoxy-alpha-D-allose biosynthesis
- alpha-D-glucopyranose 1-phosphate + H+ + dTTP → dTDP-alpha-D-glucose + diphosphate in the unknownCompartment1. glucose-1-phosphate thymidylyltransferase;dTDP-glucose pyrophosphorylase, encoded by RPPX_RS16400.
- dTDP-alpha-D-glucose → dTDP-4-dehydro-6-deoxy-alpha-D-glucopyranose + H2O in the unknownCompartment1. dTDP-glucose 4,6-dehydratase;dTDP-D-glucose 4,6-dehydratase;dTDP-glucose-4,6-dehydratase, encoded by RPPX_RS16390.

dTDP-D-beta-fucofuranose biosynthesis
- alpha-D-glucopyranose 1-phosphate + H+ + dTTP → dTDP-alpha-D-glucose + diphosphate in the unknownCompartment1. glucose-1-phosphate thymidylyltransferase;dTDP-glucose pyrophosphorylase, encoded by RPPX_RS16400.
- dTDP-alpha-D-glucose → dTDP-4-dehydro-6-deoxy-alpha-D-glucopyranose + H2O in the unknownCompartment1. dTDP-glucose 4,6-dehydratase;dTDP-D-glucose 4,6-dehydratase;dTDP-glucose-4,6-dehydratase, encoded by RPPX_RS16390.

dTDP-D-desosamine biosynthesis
- alpha-D-glucopyranose 1-phosphate + H+ + dTTP → dTDP-alpha-D-glucose + diphosphate in the unknownCompartment1. glucose-1-phosphate thymidylyltransferase;dTDP-glucose pyrophosphorylase, encoded by RPPX_RS16400.
- dTDP-alpha-D-glucose → dTDP-4-dehydro-6-deoxy-alpha-D-glucopyranose + H2O in the unknownCompartment1. dTDP-glucose 4,6-dehydratase;dTDP-D-glucose 4,6-dehydratase;dTDP-glucose-4,6-dehydratase, encoded by RPPX_RS16390.

dTDP-D-forosamine biosynthesis
- alpha-D-glucopyranose 1-phosphate + H+ + dTTP → dTDP-alpha-D-glucose + diphosphate in the unknownCompartment1. glucose-1-phosphate thymidylyltransferase;dTDP-glucose pyrophosphorylase, encoded by RPPX_RS16400.
- dTDP-alpha-D-glucose → dTDP-4-dehydro-6-deoxy-alpha-D-glucopyranose + H2O in the unknownCompartment1. dTDP-glucose 4,6-dehydratase;dTDP-D-glucose 4,6-dehydratase;dTDP-glucose-4,6-dehydratase, encoded by RPPX_RS16390.

dTDP-D-olivose, dTDP-D-oliose and dTDP-D-mycarose biosynthesis
- alpha-D-glucopyranose 1-phosphate + H+ + dTTP → dTDP-alpha-D-glucose + diphosphate in the unknownCompartment1. glucose-1-phosphate thymidylyltransferase;dTDP-glucose pyrophosphorylase, encoded by RPPX_RS16400.
- dTDP-alpha-D-glucose → dTDP-4-dehydro-6-deoxy-alpha-D-glucopyranose + H2O in the unknownCompartment1. dTDP-glucose 4,6-dehydratase;dTDP-D-glucose 4,6-dehydratase;dTDP-glucose-4,6-dehydratase, encoded by RPPX_RS16390.

dTDP-D-ravidosamine and dTDP-4-acetyl-D-ravidosamine biosynthesis
- alpha-D-glucopyranose 1-phosphate + H+ + dTTP → dTDP-alpha-D-glucose + diphosphate in the unknownCompartment1. glucose-1-phosphate thymidylyltransferase;dTDP-glucose pyrophosphorylase, encoded by RPPX_RS16400.
- dTDP-alpha-D-glucose → dTDP-4-dehydro-6-deoxy-alpha-D-glucopyranose + H2O in the unknownCompartment1. dTDP-glucose 4,6-dehydratase;dTDP-D-glucose 4,6-dehydratase;dTDP-glucose-4,6-dehydratase, encoded by RPPX_RS16390.

dTDP-L-megosamine biosynthesis
- alpha-D-glucopyranose 1-phosphate + H+ + dTTP → dTDP-alpha-D-glucose + diphosphate in the unknownCompartment1. glucose-1-phosphate thymidylyltransferase;dTDP-glucose pyrophosphorylase, encoded by RPPX_RS16400.
- dTDP-alpha-D-glucose → dTDP-4-dehydro-6-deoxy-alpha-D-glucopyranose + H2O in the unknownCompartment1. dTDP-glucose 4,6-dehydratase;dTDP-D-glucose 4,6-dehydratase;dTDP-glucose-4,6-dehydratase, encoded by RPPX_RS16390.

dTDP-L-mycarose biosynthesis
- alpha-D-glucopyranose 1-phosphate + H+ + dTTP → dTDP-alpha-D-glucose + diphosphate in the unknownCompartment1. glucose-1-phosphate thymidylyltransferase;dTDP-glucose pyrophosphorylase, encoded by RPPX_RS16400.
- dTDP-alpha-D-glucose → dTDP-4-dehydro-6-deoxy-alpha-D-glucopyranose + H2O in the unknownCompartment1. dTDP-glucose 4,6-dehydratase;dTDP-D-glucose 4,6-dehydratase;dTDP-glucose-4,6-dehydratase, encoded by RPPX_RS16390.

dTDP-L-olivose biosynthesis
- alpha-D-glucopyranose 1-phosphate + H+ + dTTP → dTDP-alpha-D-glucose + diphosphate in the unknownCompartment1. glucose-1-phosphate thymidylyltransferase;dTDP-glucose pyrophosphorylase, encoded by RPPX_RS16400.
- dTDP-alpha-D-glucose → dTDP-4-dehydro-6-deoxy-alpha-D-glucopyranose + H2O in the unknownCompartment1. dTDP-glucose 4,6-dehydratase;dTDP-D-glucose 4,6-dehydratase;dTDP-glucose-4,6-dehydratase, encoded by RPPX_RS16390.

dTDP-N-acetylthomosamine biosynthesis
- alpha-D-glucopyranose 1-phosphate + H+ + dTTP → dTDP-alpha-D-glucose + diphosphate in the unknownCompartment1. glucose-1-phosphate thymidylyltransferase;dTDP-glucose pyrophosphorylase, encoded by RPPX_RS16400.
- dTDP-alpha-D-glucose → dTDP-4-dehydro-6-deoxy-alpha-D-glucopyranose + H2O in the unknownCompartment1. dTDP-glucose 4,6-dehydratase;dTDP-D-glucose 4,6-dehydratase;dTDP-glucose-4,6-dehydratase, encoded by RPPX_RS16390.

dTDP-N-acetylviosamine biosynthesis
- alpha-D-glucopyranose 1-phosphate + H+ + dTTP → dTDP-alpha-D-glucose + diphosphate in the unknownCompartment1. glucose-1-phosphate thymidylyltransferase;dTDP-glucose pyrophosphorylase, encoded by RPPX_RS16400.
- dTDP-alpha-D-glucose → dTDP-4-dehydro-6-deoxy-alpha-D-glucopyranose + H2O in the unknownCompartment1. dTDP-glucose 4,6-dehydratase;dTDP-D-glucose 4,6-dehydratase;dTDP-glucose-4,6-dehydratase, encoded by RPPX_RS16390.

dTDP-alpha-D-mycaminose biosynthesis
- alpha-D-glucopyranose 1-phosphate + H+ + dTTP → dTDP-alpha-D-glucose + diphosphate in the unknownCompartment1. glucose-1-phosphate thymidylyltransferase;dTDP-glucose pyrophosphorylase, encoded by RPPX_RS16400.
- dTDP-alpha-D-glucose → dTDP-4-dehydro-6-deoxy-alpha-D-glucopyranose + H2O in the unknownCompartment1. dTDP-glucose 4,6-dehydratase;dTDP-D-glucose 4,6-dehydratase;dTDP-glucose-4,6-dehydratase, encoded by RPPX_RS16390.

dTDP-beta-L-4-epi-vancosamine biosynthesis
- alpha-D-glucopyranose 1-phosphate + H+ + dTTP → dTDP-alpha-D-glucose + diphosphate in the unknownCompartment1. glucose-1-phosphate thymidylyltransferase;dTDP-glucose pyrophosphorylase, encoded by RPPX_RS16400.
- dTDP-alpha-D-glucose → dTDP-4-dehydro-6-deoxy-alpha-D-glucopyranose + H2O in the unknownCompartment1. dTDP-glucose 4,6-dehydratase;dTDP-D-glucose 4,6-dehydratase;dTDP-glucose-4,6-dehydratase, encoded by RPPX_RS16390.

dTDP-beta-L-digitoxose biosynthesis
- alpha-D-glucopyranose 1-phosphate + H+ + dTTP → dTDP-alpha-D-glucose + diphosphate in the unknownCompartment1. glucose-1-phosphate thymidylyltransferase;dTDP-glucose pyrophosphorylase, encoded by RPPX_RS16400.
- dTDP-alpha-D-glucose → dTDP-4-dehydro-6-deoxy-alpha-D-glucopyranose + H2O in the unknownCompartment1. dTDP-glucose 4,6-dehydratase;dTDP-D-glucose 4,6-dehydratase;dTDP-glucose-4,6-dehydratase, encoded by RPPX_RS16390.

aclacinomycin biosynthesis
- 3,5,7,9,11,13,15,17,19-nonaoxohenicosanoyl-[acp] + NADPH + H+ → 9-hydroxy-3,5,7,11,13,15,17,19-octaoxohenicosanoyl-[acp] + NADP+ in the unknownCompartment1. 3,5,7,9,11,13,15,17,19-nonaoxohenicosanoate reductase, encoded by RPPX_RS18215 or RPPX_RS24120.

daunorubicin biosynthesis
- 3,5,7,9,11,13,15,17,19-nonaoxohenicosanoyl-[acp] + NADPH + H+ → 9-hydroxy-3,5,7,11,13,15,17,19-octaoxohenicosanoyl-[acp] + NADP+ in the unknownCompartment1. 3,5,7,9,11,13,15,17,19-nonaoxohenicosanoate reductase, encoded by RPPX_RS18215 or RPPX_RS24120.

DIBOA-glucoside biosynthesis
- (1S,2R)-1-C-(indol-3-yl)glycerol 3-phosphate ⇌ D-glyceraldehyde 3-phosphate + indole in the unknownCompartment1. Indole-3-glycerol phosphate lyase;;indoleglycerol phosphate aldolase;indole-3-glycerol phosphate lyase, encoded by RPPX_RS08965.

L-alanine degradation II (to D-lactate)
- 2-oxoglutarate + L-alanine ⇌ L-glutamate + pyruvate in the unknownCompartment1. alanine aminotransferase;alanine:2-oxoglutarate aminotransferase;alanine transaminase;glutamatemdashpyruvate aminotransferase;L-alanine:2-oxoglutarate aminotransferase, encoded by RPPX_RS05070 or RPPX_RS16810.
- NADH + H+ + pyruvate → (R)-lactate + NAD+ in the unknownCompartment1. D-lactate dehydrogenase, encoded by RPPX_RS15695.

vancomycin resistance I
- NADH + H+ + pyruvate → (R)-lactate + NAD+ in the unknownCompartment1. D-lactate dehydrogenase, encoded by RPPX_RS15695.

uracil degradation I (reductive)
- 5,6-dihydrouracil + H2O ⇌ 3-ureidopropanoate + H+ in the unknownCompartment1. dihydrouracil hydrolase;dihydrouracil amidohydrolase;dihydropyrimidinase;5,6-dihydrouracil dihydropyrimidinase;dihydropyrimidase, encoded by RPPX_RS00480.
- 5,6-dihydrouracil + NADP+ ⇌ NADPH + H+ + uracil in the unknownCompartment1. dihydrouracil dehydrogenase;dihydropyrimidine dehydrogenase;dihydropyrimidine dehydrogenase (NADP+), encoded by RPPX_RS00490.

CMP-diacetamido-8-epilegionaminic acid biosynthesis
- UDP-N-acetyl-alpha-D-glucosamine → UDP-2-acetamido-2,6-dideoxy-beta-L-arabino-hex-4-ulose + H2O in the unknownCompartment1. UDP-N-acetylglucosamine 4,6-dehydratase;UDP-N-acetylglucosamine 4,6-dehydratase (configuration-inverting), encoded by RPPX_RS16350.

CMP-pseudaminate biosynthesis
- UDP-N-acetyl-alpha-D-glucosamine → UDP-2-acetamido-2,6-dideoxy-beta-L-arabino-hex-4-ulose + H2O in the unknownCompartment1. UDP-N-acetylglucosamine 4,6-dehydratase;UDP-N-acetylglucosamine 4,6-dehydratase (configuration-inverting), encoded by RPPX_RS16350.

UDP-N-acetyl-beta-L-fucosamine biosynthesis
- UDP-N-acetyl-alpha-D-glucosamine → UDP-2-acetamido-2,6-dideoxy-beta-L-arabino-hex-4-ulose + H2O in the unknownCompartment1. UDP-N-acetylglucosamine 4,6-dehydratase;UDP-N-acetylglucosamine 4,6-dehydratase (configuration-inverting), encoded by RPPX_RS16350.
- UDP-2-acetamido-2,6-dideoxy-beta-L-arabino-hex-4-ulose → UDP-2-acetamido-2,6-dideoxy-beta-L-lyxo-4-hexulose in the unknownCompartment1. UDP-2-acetamido-2,6-dideoxy-beta-L-arabino-hex-4-ulose 3-epimerase, encoded by RPPX_RS16345. PMID 12464616.

superpathway of UDP-N-acetylglucosamine-derived O-antigen building blocks biosynthesis
- UDP-N-acetyl-alpha-D-glucosamine → UDP-2-acetamido-2,6-dideoxy-beta-L-arabino-hex-4-ulose + H2O in the unknownCompartment1. UDP-N-acetylglucosamine 4,6-dehydratase;UDP-N-acetylglucosamine 4,6-dehydratase (configuration-inverting), encoded by RPPX_RS16350.